A KEGG organism pathway
Organism: Klebsiella sp. PCX (Prokaryotes > Bacteria > Enterobacteria > Klebsiella)
Projected from a reference pathway through KEGG orthologs, so not all of it need apply to this organism.
Only part of this genome's gene assignments is listed here.

[Reaction sequence 1 (genes listed for only part of it)]
(1) Acetyl-[acyl-carrier protein] + Malonyl-[acyl-carrier protein] => Acetoacetyl-[acp]. Acetyl-[acyl-carrier protein] + Malonyl-[acyl-carrier protein] <=> Acetoacetyl-[acp] + CO2 + Acyl-carrier protein (R04355, EC 2.3.1.179, 2.3.1.41). Catalysed by 3-oxoacyl-[acyl-carrier-protein] synthase I: fabB (GQR96_17555); 3-oxoacyl-[acyl-carrier-protein] synthase II: fabF (GQR96_09160), fabF (GQR96_12340).
(2) Acetoacetyl-[acp] => (3R)-3-Hydroxybutanoyl-[acyl-carrier protein]. Reaction R04533.
(3) (3R)-3-Hydroxybutanoyl-[acyl-carrier protein] => But-2-enoyl-[acyl-carrier protein]. (3R)-3-Hydroxybutanoyl-[acyl-carrier protein] <=> But-2-enoyl-[acyl-carrier protein] + H2O (R04428, EC 4.2.1.59). Catalysed by 3-hydroxyacyl-[acyl-carrier protein] dehydratase / trans-2-decenoyl-[acyl-carrier protein] isomerase: fabA (GQR96_08560); 3-hydroxyacyl-[acyl-carrier-protein] dehydratase: fabZ (GQR96_04450).
(4) But-2-enoyl-[acyl-carrier protein] => Butyryl-[acp]. Butyryl-[acp] + NAD+ <=> But-2-enoyl-[acyl-carrier protein] + NADH + H+ (R04429, EC 1.3.1.9). Catalysed by enoyl-[acyl-carrier protein] reductase I: fabI (GQR96_10230). Alternatively: Butyryl-[acp] + NADP+ <=> But-2-enoyl-[acyl-carrier protein] + NADPH + H+ (R04430, EC 1.3.1.10). Catalysed by enoyl-[acyl-carrier protein] reductase I: fabI.
(5) Butyryl-[acp] + Malonyl-[acyl-carrier protein] => 3-Oxohexanoyl-[acp]. Butyryl-[acp] + Malonyl-[acyl-carrier protein] <=> 3-Oxohexanoyl-[acp] + CO2 + Acyl-carrier protein (R04952, EC 2.3.1.179, 2.3.1.41). Catalysed by 3-oxoacyl-[acyl-carrier-protein] synthase I: fabB; 3-oxoacyl-[acyl-carrier-protein] synthase II: fabF.
(6) 3-Oxohexanoyl-[acp] => (3R)-3-Hydroxyhexanoyl-[acyl-carrier protein]. Reaction R04953.
(7) (3R)-3-Hydroxyhexanoyl-[acyl-carrier protein] => trans-Hex-2-enoyl-[acp]. (3R)-3-Hydroxyhexanoyl-[acyl-carrier protein] <=> trans-Hex-2-enoyl-[acp] + H2O (R04954, EC 4.2.1.59). Catalysed by 3-hydroxyacyl-[acyl-carrier protein] dehydratase / trans-2-decenoyl-[acyl-carrier protein] isomerase: fabA; 3-hydroxyacyl-[acyl-carrier-protein] dehydratase: fabZ.
(8) trans-Hex-2-enoyl-[acp] => Hexanoyl-[acp]. Hexanoyl-[acp] + NAD+ <=> trans-Hex-2-enoyl-[acp] + NADH + H+ (R04955, EC 1.3.1.9). Catalysed by enoyl-[acyl-carrier protein] reductase I: fabI. Alternatively: Hexanoyl-[acp] + NADP+ <=> trans-Hex-2-enoyl-[acp] + NADPH + H+ (R04956, EC 1.3.1.10). Catalysed by enoyl-[acyl-carrier protein] reductase I: fabI.
(9) Hexanoyl-[acp] + Malonyl-[acyl-carrier protein] => 3-Oxooctanoyl-[acp]. Hexanoyl-[acp] + Malonyl-[acyl-carrier protein] <=> 3-Oxooctanoyl-[acp] + CO2 + Acyl-carrier protein (R04957, EC 2.3.1.179, 2.3.1.41). Catalysed by 3-oxoacyl-[acyl-carrier-protein] synthase I: fabB; 3-oxoacyl-[acyl-carrier-protein] synthase II: fabF.
(10) 3-Oxooctanoyl-[acp] => (3R)-3-Hydroxyoctanoyl-[acyl-carrier protein]. Reaction R04536.
(11) (3R)-3-Hydroxyoctanoyl-[acyl-carrier protein] => trans-Oct-2-enoyl-[acp]. (3R)-3-Hydroxyoctanoyl-[acyl-carrier protein] <=> trans-Oct-2-enoyl-[acp] + H2O (R04537, EC 4.2.1.59). Catalysed by 3-hydroxyacyl-[acyl-carrier protein] dehydratase / trans-2-decenoyl-[acyl-carrier protein] isomerase: fabA; 3-hydroxyacyl-[acyl-carrier-protein] dehydratase: fabZ.
(12) trans-Oct-2-enoyl-[acp] => Octanoyl-[acp]. Octanoyl-[acp] + NAD+ <=> trans-Oct-2-enoyl-[acp] + NADH + H+ (R04958, EC 1.3.1.9). Catalysed by enoyl-[acyl-carrier protein] reductase I: fabI. Alternatively: Octanoyl-[acp] + NADP+ <=> trans-Oct-2-enoyl-[acp] + NADPH + H+ (R04959, EC 1.3.1.10). Catalysed by enoyl-[acyl-carrier protein] reductase I: fabI.
(13) Octanoyl-[acp] + Malonyl-[acyl-carrier protein] => 3-Oxodecanoyl-[acp]. Octanoyl-[acp] + Malonyl-[acyl-carrier protein] <=> 3-Oxodecanoyl-[acp] + CO2 + Acyl-carrier protein (R04960, EC 2.3.1.179, 2.3.1.41). Catalysed by 3-oxoacyl-[acyl-carrier-protein] synthase I: fabB; 3-oxoacyl-[acyl-carrier-protein] synthase II: fabF.
(14) 3-Oxodecanoyl-[acp] => (3R)-3-Hydroxydecanoyl-[acyl-carrier protein]. Reaction R04534.
(15) (3R)-3-Hydroxydecanoyl-[acyl-carrier protein] => trans-Dec-2-enoyl-[acp]. (3R)-3-Hydroxydecanoyl-[acyl-carrier protein] <=> trans-Dec-2-enoyl-[acp] + H2O (R04535, EC 4.2.1.59). Catalysed by 3-hydroxyacyl-[acyl-carrier protein] dehydratase / trans-2-decenoyl-[acyl-carrier protein] isomerase: fabA; 3-hydroxyacyl-[acyl-carrier-protein] dehydratase: fabZ.
(16) trans-Dec-2-enoyl-[acp] => Decanoyl-[acp]. Decanoyl-[acp] + NAD+ <=> trans-Dec-2-enoyl-[acp] + NADH + H+ (R04961, EC 1.3.1.9). Catalysed by enoyl-[acyl-carrier protein] reductase I: fabI. Alternatively: Decanoyl-[acp] + NADP+ <=> trans-Dec-2-enoyl-[acp] + NADPH + H+ (R04962, EC 1.3.1.10). Catalysed by enoyl-[acyl-carrier protein] reductase I: fabI.
(17) Decanoyl-[acp] + Malonyl-[acyl-carrier protein] => 3-Oxododecanoyl-[acp]. Decanoyl-[acp] + Malonyl-[acyl-carrier protein] <=> 3-Oxododecanoyl-[acp] + CO2 + Acyl-carrier protein (R04963, EC 2.3.1.179, 2.3.1.41). Catalysed by 3-oxoacyl-[acyl-carrier-protein] synthase I: fabB; 3-oxoacyl-[acyl-carrier-protein] synthase II: fabF.
(18) 3-Oxododecanoyl-[acp] => (3R)-3-Hydroxydodecanoyl-[acyl-carrier protein]. Reaction R04964.
(19) (3R)-3-Hydroxydodecanoyl-[acyl-carrier protein] => trans-Dodec-2-enoyl-[acp]. (3R)-3-Hydroxydodecanoyl-[acyl-carrier protein] <=> trans-Dodec-2-enoyl-[acp] + H2O (R04965, EC 4.2.1.59). Catalysed by 3-hydroxyacyl-[acyl-carrier protein] dehydratase / trans-2-decenoyl-[acyl-carrier protein] isomerase: fabA; 3-hydroxyacyl-[acyl-carrier-protein] dehydratase: fabZ.
(20) trans-Dodec-2-enoyl-[acp] => Dodecanoyl-[acyl-carrier protein]. Dodecanoyl-[acyl-carrier protein] + NAD+ <=> trans-Dodec-2-enoyl-[acp] + NADH + H+ (R04724, EC 1.3.1.9). Catalysed by enoyl-[acyl-carrier protein] reductase I: fabI. Alternatively: Dodecanoyl-[acyl-carrier protein] + NADP+ <=> trans-Dodec-2-enoyl-[acp] + NADPH + H+ (R04725, EC 1.3.1.10). Catalysed by enoyl-[acyl-carrier protein] reductase I: fabI.
(21) Dodecanoyl-[acyl-carrier protein] + Malonyl-[acyl-carrier protein] => 3-Oxotetradecanoyl-[acp]. Dodecanoyl-[acyl-carrier protein] + Malonyl-[acyl-carrier protein] <=> 3-Oxotetradecanoyl-[acp] + CO2 + Acyl-carrier protein (R04726, EC 2.3.1.179, 2.3.1.41). Catalysed by 3-oxoacyl-[acyl-carrier-protein] synthase I: fabB; 3-oxoacyl-[acyl-carrier-protein] synthase II: fabF.
(22) 3-Oxotetradecanoyl-[acp] => (3R)-3-Hydroxytetradecanoyl-[acyl-carrier protein]. Reaction R04566.
(23) (3R)-3-Hydroxytetradecanoyl-[acyl-carrier protein] => trans-Tetradec-2-enoyl-[acp]. (3R)-3-Hydroxytetradecanoyl-[acyl-carrier protein] <=> trans-Tetradec-2-enoyl-[acp] + H2O (R04568, EC 4.2.1.59). Catalysed by 3-hydroxyacyl-[acyl-carrier protein] dehydratase / trans-2-decenoyl-[acyl-carrier protein] isomerase: fabA; 3-hydroxyacyl-[acyl-carrier-protein] dehydratase: fabZ.
(24) trans-Tetradec-2-enoyl-[acp] => Tetradecanoyl-[acp]. Tetradecanoyl-[acp] + NAD+ <=> trans-Tetradec-2-enoyl-[acp] + NADH + H+ (R04966, EC 1.3.1.9). Catalysed by enoyl-[acyl-carrier protein] reductase I: fabI. Alternatively: Tetradecanoyl-[acp] + NADP+ <=> trans-Tetradec-2-enoyl-[acp] + NADPH + H+ (R04967, EC 1.3.1.10). Catalysed by enoyl-[acyl-carrier protein] reductase I: fabI.
(25) Tetradecanoyl-[acp] + Malonyl-[acyl-carrier protein] => 3-Oxohexadecanoyl-[acp]. Tetradecanoyl-[acp] + Malonyl-[acyl-carrier protein] <=> 3-Oxohexadecanoyl-[acp] + CO2 + Acyl-carrier protein (R04968, EC 2.3.1.179, 2.3.1.41). Catalysed by 3-oxoacyl-[acyl-carrier-protein] synthase I: fabB; 3-oxoacyl-[acyl-carrier-protein] synthase II: fabF.
(26) 3-Oxohexadecanoyl-[acp] => (3R)-3-Hydroxypalmitoyl-[acyl-carrier protein]. Reaction R04543.
(27) (3R)-3-Hydroxypalmitoyl-[acyl-carrier protein] => trans-Hexadec-2-enoyl-[acp]. (3R)-3-Hydroxypalmitoyl-[acyl-carrier protein] <=> trans-Hexadec-2-enoyl-[acp] + H2O (R04544, EC 4.2.1.59). Catalysed by 3-hydroxyacyl-[acyl-carrier protein] dehydratase / trans-2-decenoyl-[acyl-carrier protein] isomerase: fabA; 3-hydroxyacyl-[acyl-carrier-protein] dehydratase: fabZ.
(28) trans-Hexadec-2-enoyl-[acp] => Hexadecanoyl-[acp]. Hexadecanoyl-[acp] + NAD+ <=> trans-Hexadec-2-enoyl-[acp] + NADH + H+ (R04969, EC 1.3.1.9). Catalysed by enoyl-[acyl-carrier protein] reductase I: fabI. Alternatively: Hexadecanoyl-[acp] + NADP+ <=> trans-Hexadec-2-enoyl-[acp] + NADPH + H+ (R04970, EC 1.3.1.10). Catalysed by enoyl-[acyl-carrier protein] reductase I: fabI.

[Reaction sequence 2 (genes listed for only part of it)]
(1) Palmitoyl-CoA => trans-Hexadec-2-enoyl-CoA. Palmitoyl-CoA + FAD <=> trans-Hexadec-2-enoyl-CoA + FADH2 (R01279, EC 1.3.99.-). Catalysed by acyl-CoA dehydrogenase: fadE (GQR96_04665).
(2) trans-Hexadec-2-enoyl-CoA <=> (S)-3-Hydroxyhexadecanoyl-CoA. (S)-3-Hydroxyhexadecanoyl-CoA <=> trans-Hexadec-2-enoyl-CoA + H2O (R04738, EC 4.2.1.17). Catalysed by 3-hydroxyacyl-CoA dehydrogenase / enoyl-CoA hydratase / 3-hydroxybutyryl-CoA epimerase: fadJ (GQR96_17605); 3-hydroxyacyl-CoA dehydrogenase / enoyl-CoA hydratase / 3-hydroxybutyryl-CoA epimerase / enoyl-CoA isomerase: fadB (GQR96_00955).
(3) (S)-3-Hydroxyhexadecanoyl-CoA <=> 3-Oxopalmitoyl-CoA. (S)-3-Hydroxyhexadecanoyl-CoA + NAD+ <=> 3-Oxopalmitoyl-CoA + NADH + H+ (R04737, EC 1.1.1.35). Catalysed by 3-hydroxyacyl-CoA dehydrogenase / enoyl-CoA hydratase / 3-hydroxybutyryl-CoA epimerase: fadJ; 3-hydroxyacyl-CoA dehydrogenase / enoyl-CoA hydratase / 3-hydroxybutyryl-CoA epimerase / enoyl-CoA isomerase: fadB.
(4) 3-Oxopalmitoyl-CoA <=> Tetradecanoyl-CoA + Acetyl-CoA. Tetradecanoyl-CoA + Acetyl-CoA <=> CoA + 3-Oxopalmitoyl-CoA (R03991, EC 2.3.1.16). Catalysed by acetyl-CoA acyltransferase: fadA (GQR96_00950), fadI (GQR96_17610).
(5) Tetradecanoyl-CoA => trans-Tetradec-2-enoyl-CoA. Tetradecanoyl-CoA + FAD <=> trans-Tetradec-2-enoyl-CoA + FADH2 (R03990, EC 1.3.99.-). Catalysed by acyl-CoA dehydrogenase: fadE.
(6) trans-Tetradec-2-enoyl-CoA <=> (S)-3-Hydroxytetradecanoyl-CoA. (S)-3-Hydroxytetradecanoyl-CoA <=> trans-Tetradec-2-enoyl-CoA + H2O (R04740, EC 4.2.1.17). Catalysed by 3-hydroxyacyl-CoA dehydrogenase / enoyl-CoA hydratase / 3-hydroxybutyryl-CoA epimerase: fadJ; 3-hydroxyacyl-CoA dehydrogenase / enoyl-CoA hydratase / 3-hydroxybutyryl-CoA epimerase / enoyl-CoA isomerase: fadB.
(7) (S)-3-Hydroxytetradecanoyl-CoA <=> 3-Oxotetradecanoyl-CoA. (S)-3-Hydroxytetradecanoyl-CoA + NAD+ <=> 3-Oxotetradecanoyl-CoA + NADH (R04739, EC 1.1.1.35). Catalysed by 3-hydroxyacyl-CoA dehydrogenase / enoyl-CoA hydratase / 3-hydroxybutyryl-CoA epimerase: fadJ; 3-hydroxyacyl-CoA dehydrogenase / enoyl-CoA hydratase / 3-hydroxybutyryl-CoA epimerase / enoyl-CoA isomerase: fadB.
(8) 3-Oxotetradecanoyl-CoA <=> Lauroyl-CoA + Acetyl-CoA. Lauroyl-CoA + Acetyl-CoA <=> CoA + 3-Oxotetradecanoyl-CoA (R03858, EC 2.3.1.16). Catalysed by acetyl-CoA acyltransferase: fadA, fadI.
(9) Lauroyl-CoA => 2-trans-Dodecenoyl-CoA. Lauroyl-CoA + FAD <=> 2-trans-Dodecenoyl-CoA + FADH2 (R03857, EC 1.3.99.-). Catalysed by acyl-CoA dehydrogenase: fadE.
(10) 2-trans-Dodecenoyl-CoA <=> (S)-3-Hydroxydodecanoyl-CoA. (S)-3-Hydroxydodecanoyl-CoA <=> 2-trans-Dodecenoyl-CoA + H2O (R04170, EC 4.2.1.17). Catalysed by 3-hydroxyacyl-CoA dehydrogenase / enoyl-CoA hydratase / 3-hydroxybutyryl-CoA epimerase: fadJ; 3-hydroxyacyl-CoA dehydrogenase / enoyl-CoA hydratase / 3-hydroxybutyryl-CoA epimerase / enoyl-CoA isomerase: fadB.
(11) (S)-3-Hydroxydodecanoyl-CoA <=> 3-Oxododecanoyl-CoA. (S)-3-Hydroxydodecanoyl-CoA + NAD+ <=> 3-Oxododecanoyl-CoA + NADH + H+ (R04741, EC 1.1.1.35). Catalysed by 3-hydroxyacyl-CoA dehydrogenase / enoyl-CoA hydratase / 3-hydroxybutyryl-CoA epimerase: fadJ; 3-hydroxyacyl-CoA dehydrogenase / enoyl-CoA hydratase / 3-hydroxybutyryl-CoA epimerase / enoyl-CoA isomerase: fadB.
(12) 3-Oxododecanoyl-CoA <=> Decanoyl-CoA + Acetyl-CoA. Decanoyl-CoA + Acetyl-CoA <=> CoA + 3-Oxododecanoyl-CoA (R04742, EC 2.3.1.16). Catalysed by acetyl-CoA acyltransferase: fadA, fadI.
(13) Decanoyl-CoA => trans-Dec-2-enoyl-CoA. Decanoyl-CoA + FAD <=> trans-Dec-2-enoyl-CoA + FADH2 (R04754, EC 1.3.99.-). Catalysed by acyl-CoA dehydrogenase: fadE.
(14) trans-Dec-2-enoyl-CoA <=> (S)-Hydroxydecanoyl-CoA. (S)-Hydroxydecanoyl-CoA <=> trans-Dec-2-enoyl-CoA + H2O (R04744, EC 4.2.1.17). Catalysed by 3-hydroxyacyl-CoA dehydrogenase / enoyl-CoA hydratase / 3-hydroxybutyryl-CoA epimerase: fadJ; 3-hydroxyacyl-CoA dehydrogenase / enoyl-CoA hydratase / 3-hydroxybutyryl-CoA epimerase / enoyl-CoA isomerase: fadB.
(15) (S)-Hydroxydecanoyl-CoA <=> 3-Oxodecanoyl-CoA. Reaction R04743.
(16) 3-Oxodecanoyl-CoA <=> Octanoyl-CoA + Acetyl-CoA. Octanoyl-CoA + Acetyl-CoA <=> CoA + 3-Oxodecanoyl-CoA (R03778, EC 2.3.1.16). Catalysed by acetyl-CoA acyltransferase: fadA, fadI.
(17) Octanoyl-CoA => trans-Oct-2-enoyl-CoA. Octanoyl-CoA + FAD <=> trans-Oct-2-enoyl-CoA + FADH2 (R03777, EC 1.3.99.-). Catalysed by acyl-CoA dehydrogenase: fadE.
(18) trans-Oct-2-enoyl-CoA <=> (S)-3-Hydroxyoctanoyl-CoA. (S)-3-Hydroxyoctanoyl-CoA <=> trans-Oct-2-enoyl-CoA + H2O (R04746, EC 4.2.1.17). Catalysed by 3-hydroxyacyl-CoA dehydrogenase / enoyl-CoA hydratase / 3-hydroxybutyryl-CoA epimerase: fadJ; 3-hydroxyacyl-CoA dehydrogenase / enoyl-CoA hydratase / 3-hydroxybutyryl-CoA epimerase / enoyl-CoA isomerase: fadB.
(19) (S)-3-Hydroxyoctanoyl-CoA <=> 3-Oxooctanoyl-CoA. (S)-3-Hydroxyoctanoyl-CoA + NAD+ <=> 3-Oxooctanoyl-CoA + NADH + H+ (R04745, EC 1.1.1.35). Catalysed by 3-hydroxyacyl-CoA dehydrogenase / enoyl-CoA hydratase / 3-hydroxybutyryl-CoA epimerase: fadJ; 3-hydroxyacyl-CoA dehydrogenase / enoyl-CoA hydratase / 3-hydroxybutyryl-CoA epimerase / enoyl-CoA isomerase: fadB.
(20) 3-Oxooctanoyl-CoA <=> Hexanoyl-CoA + Acetyl-CoA. Hexanoyl-CoA + Acetyl-CoA <=> CoA + 3-Oxooctanoyl-CoA (R04747, EC 2.3.1.16). Catalysed by acetyl-CoA acyltransferase: fadA, fadI.
(21) Hexanoyl-CoA => trans-Hex-2-enoyl-CoA. Hexanoyl-CoA + FAD <=> trans-Hex-2-enoyl-CoA + FADH2 (R04751, EC 1.3.99.-). Catalysed by acyl-CoA dehydrogenase: fadE.
(22) trans-Hex-2-enoyl-CoA <=> (S)-Hydroxyhexanoyl-CoA. (S)-Hydroxyhexanoyl-CoA <=> trans-Hex-2-enoyl-CoA + H2O (R04749, EC 4.2.1.17). Catalysed by 3-hydroxyacyl-CoA dehydrogenase / enoyl-CoA hydratase / 3-hydroxybutyryl-CoA epimerase: fadJ; 3-hydroxyacyl-CoA dehydrogenase / enoyl-CoA hydratase / 3-hydroxybutyryl-CoA epimerase / enoyl-CoA isomerase: fadB.
(23) (S)-Hydroxyhexanoyl-CoA <=> 3-Oxohexanoyl-CoA. (S)-Hydroxyhexanoyl-CoA + NAD+ <=> 3-Oxohexanoyl-CoA + NADH + H+ (R04748, EC 1.1.1.35). Catalysed by 3-hydroxyacyl-CoA dehydrogenase / enoyl-CoA hydratase / 3-hydroxybutyryl-CoA epimerase: fadJ; 3-hydroxyacyl-CoA dehydrogenase / enoyl-CoA hydratase / 3-hydroxybutyryl-CoA epimerase / enoyl-CoA isomerase: fadB.
(24) 3-Oxohexanoyl-CoA <=> Butanoyl-CoA + Acetyl-CoA. Acetyl-CoA + Butanoyl-CoA <=> CoA + 3-Oxohexanoyl-CoA (R01177, EC 2.3.1.16). Catalysed by acetyl-CoA acyltransferase: fadA, fadI.
(25) Butanoyl-CoA <=> Crotonoyl-CoA. Butanoyl-CoA + FAD <=> FADH2 + Crotonoyl-CoA (R01175, EC 1.3.99.-). Catalysed by acyl-CoA dehydrogenase: fadE.
(26) Crotonoyl-CoA <=> (S)-3-Hydroxybutanoyl-CoA. (S)-3-Hydroxybutanoyl-CoA <=> Crotonoyl-CoA + H2O (R03026, EC 4.2.1.17). Catalysed by 3-hydroxyacyl-CoA dehydrogenase / enoyl-CoA hydratase / 3-hydroxybutyryl-CoA epimerase: fadJ; 3-hydroxyacyl-CoA dehydrogenase / enoyl-CoA hydratase / 3-hydroxybutyryl-CoA epimerase / enoyl-CoA isomerase: fadB.
(27) (S)-3-Hydroxybutanoyl-CoA <=> Acetoacetyl-CoA. (S)-3-Hydroxybutanoyl-CoA + NAD+ <=> Acetoacetyl-CoA + NADH + H+ (R01975, EC 1.1.1.35). Catalysed by 3-hydroxyacyl-CoA dehydrogenase / enoyl-CoA hydratase / 3-hydroxybutyryl-CoA epimerase: fadJ; 3-hydroxyacyl-CoA dehydrogenase / enoyl-CoA hydratase / 3-hydroxybutyryl-CoA epimerase / enoyl-CoA isomerase: fadB.
(28) Acetoacetyl-CoA <=> Acetyl-CoA. 2 Acetyl-CoA <=> CoA + Acetoacetyl-CoA (R00238, EC 2.3.1.16). Catalysed by acetyl-CoA acyltransferase: fadA, fadI.

[Further reactions]
  Acetyl-CoA => Malonyl-CoA. ATP + Acetyl-CoA + HCO3- <=> ADP + Orthophosphate + Malonyl-CoA (R00742, EC 6.4.1.2). Catalysed by acetyl-CoA carboxylase, biotin carboxylase subunit: accC (GQR96_22405); acetyl-CoA carboxylase carboxyl transferase subunit beta: accD (GQR96_17520); acetyl-CoA carboxylase biotin carboxyl carrier protein: accB (GQR96_22400).
  Malonyl-CoA => Malonyl-[acyl-carrier protein]. Malonyl-CoA + Acyl-carrier protein <=> CoA + Malonyl-[acyl-carrier protein] (R01626, EC 2.3.1.39). Catalysed by [acyl-carrier-protein] S-malonyltransferase: fabD (GQR96_09145).
  Hexadecanoic acid => Palmitoyl-CoA. ATP + Hexadecanoic acid + CoA <=> AMP + Palmitoyl-CoA + Diphosphate (R01280, EC 6.2.1.3). Catalysed by long-chain-fatty-acid---CoA ligase: fadD (GQR96_15165).
  Hexadecanoyl-[acp] => 3-Oxostearoyl-[acp]. Hexadecanoyl-[acp] + Malonyl-[acyl-carrier protein] <=> 3-Oxostearoyl-[acp] + Acyl-carrier protein + CO2 (R07762, EC 2.3.1.179, 2.3.1.41). Catalysed by 3-oxoacyl-[acyl-carrier-protein] synthase I: fabB; 3-oxoacyl-[acyl-carrier-protein] synthase II: fabF.
  (3R)-3-Hydroxyoctadecanoyl-[acyl-carrier protein] => (2E)-Octadecenoyl-[acp]. (3R)-3-Hydroxyoctadecanoyl-[acyl-carrier protein] <=> (2E)-Octadecenoyl-[acp] + H2O (R07764, EC 2.3.1.-, 4.2.1.-). Catalysed by 3-hydroxyacyl-[acyl-carrier-protein] dehydratase: fabZ.
  (2E)-Octadecenoyl-[acp] => Octadecanoyl-[acyl-carrier protein]. (2E)-Octadecenoyl-[acp] + NADH + H+ <=> Octadecanoyl-[acyl-carrier protein] + NAD+ (R07765, EC 1.3.1.9). Catalysed by enoyl-[acyl-carrier protein] reductase I: fabI.

This pathway is Fatty acid metabolism - Klebsiella sp. PCX.
KEGG pathway klx01212
Class: Pathway map

[Modules complete in this genome]
  beta-Oxidation, acyl-CoA synthesis (M00086)
  Fatty acid biosynthesis, elongation (M00083)
  beta-Oxidation (M00087)
